# Cardiolipin Biosynthesis CL(i-13:0/16:0/i-17:0/i-18:0) (SMP0235574)

Organism: Homo sapiens
Category: Metabolite Pathway / Metabolic

## Reactions among these elements
1. Dihydroxyacetone phosphate + NADH => Glycerol 3-phosphate + NAD; catalyst: Glycerol-3-phosphate dehydrogenase [NAD(+)], cytoplasmic (GPD1)
2. Isotridecanoyl-CoA + Glycerol 3-phosphate => Coenzyme A + LysoPA(i-13:0/0:0); catalyst: Glycerol-3-phosphate acyltransferase (GPAM)

## Proteins
Glycerol-3-phosphate dehydrogenase [NAD(+)], cytoplasmic (GPD1, P21695); 1-Acyl-sn-glycerol-3-phosphate acyltransferase epsilon (AGPAT5, Q9NUQ2); Phosphatidate cytidylyltransferase 2 (CDS2, O95674); CDP-diacylglycerol--glycerol-3-phosphate 3-phosphatidyltransferase, mitochondrial (PGS1, Q32NB8); Phosphatidylglycerophosphatase and protein-tyrosine phosphatase 1 (PTPMT1, Q8WUK0); Cardiolipin synthase (CRLS1, Q9UJA2); Glycerol-3-phosphate acyltransferase

## Genes in the diagram
GPAM

## Metabolites
CDP-DG(i-17:0/i-18:0); Coenzyme A; Cytidine monophosphate; Cytidine triphosphate; Dihydroxyacetone phosphate; Glycerol 3-phosphate; Hydrogen Ion; Isotridecanoyl-CoA; LysoPA(i-13:0/0:0); NAD; NADH; PG(16:0/16:0); Phosphate; Pyrophosphate; Water

## Description
Cardiolipin (CL) is an important component of the inner mitochondrial membrane where it constitutes about 20% of the total lipid composition. It is essential for the optimal function of numerous enzymes that are involved in mitochondrial energy metabolism (Wikipedia). Cardiolipin biosynthesis occurs mainly in the mitochondria, but there also exists an alternative synthesis route for CDP-diacylglycerol that takes place in the endoplasmic reticulum. This second route may supplement this pathway. All membrane-localized enzymes are coloured dark green in the image. First, dihydroxyacetone phosphate (or glycerone phosphate) from glycolysis is used by the cytosolic enzyme glycerol-3-phosphate dehydrogenase [NAD(+)] to synthesize sn-glycerol 3-phosphate. Second, the mitochondrial outer membrane enzyme glycerol-3-phosphate acyltransferase esterifies an acyl-group to the sn-1 position of sn-glycerol 3-phosphate to form 1-acyl-sn-glycerol 3-phosphate (lysophosphatidic acid or LPA). Third, the enzyme 1-acyl-sn-glycerol-3-phosphate acyltransferase converts LPA into phosphatidic acid (PA or 1,2-diacyl-sn-glycerol 3-phosphate) by esterifying an acyl-group to the sn-2 position of the glycerol backbone. PA is then transferred to the inner mitochondrial membrane to continue cardiolipin synthesis. Fourth, magnesium-dependent phosphatidate cytidylyltransferase catalyzes the conversion of PA into CDP-diacylglycerol. Fifth, CDP-diacylglycerol--glycerol-3-phosphate 3-phosphatidyltransferase synthesizes phosphatidylglycerophosphate (PGP). Sixth, phosphatidylglycerophosphatase and protein-tyrosine phosphatase dephosphorylates PGP to form phosphatidylglycerol (PG). Last, cardiolipin synthase catalyzes the synthesis of cardiolipin by transferring a phosphatidyl group from a second CDP-diacylglycerol to PG. It requires a divalent metal cation cofactor.

## References
PMID 16678169, PMID 21173190, PMID 22409430, PMID 18238778, PMID 24549054, PMID 7772607, PMID 14702039, PMID 17974005